One subsystem of 382_genome (pavan-kumar-s/community_modelling), a genome-scale metabolic model of an organism or community that the file does not name: 11 reactions and 5 genes.

- NADP + Testosterone <-> H+ + NADPH + Androstenedione in the cytosol. Testosterone:NADP+ 17-oxidoreductase (EC 1.1.1.64), encoded by NODE_1_3610184_3609336 or NODE_1_3616230_3617066.
- NAD + Androsterone <-> H+ + NADH + Androstanedione in the cytosol. Androsterone:NAD+ oxidoreductase (EC 1.1.1.213), encoded by NODE_1_3518541_3519341.
- NADP + Androsterone <-> H+ + NADPH + Androstanedione in the cytosol. Androsterone:NADP+ oxidoreductase (EC 1.1.1.213), encoded by NODE_1_3518541_3519341.
- NADP + 5alpha-Androstan-3beta,17beta-diol <-> H+ + NADPH + Androstanolone in the cytosol. 3beta-Hydroxysteroid:NADP+ oxidoreductase (EC 1.1.1.210), encoded by NODE_2_439547_440554 or NODE_3_124073_123081.
- NAD + 5beta-Cholestane-3alpha,7alpha-diol <-> H+ + NADH + 7alpha-Hydroxy-5beta-cholestan-3-one in the cytosol. 3alpha,7alpha-Dihydroxy-5beta-cholestane:NAD+ oxidoreductase (B-specific) (EC 1.1.1.213), encoded by NODE_1_3518541_3519341.
- NADP + 5beta-Cholestane-3alpha,7alpha-diol <-> H+ + NADPH + 7alpha-Hydroxy-5beta-cholestan-3-one in the cytosol. 3alpha,7alpha-Dihydroxy-5beta-cholestane:NADP+ oxidoreductase (B-specific) (EC 1.1.1.213), encoded by NODE_1_3518541_3519341.
- NAD + 3alpha,7alpha,12alpha-Trihydroxycoprostane <-> H+ + NADH + 7alpha,12alpha-Dihydroxy-5beta-cholestan-3-one in the cytosol. 3alpha,7alpha,12alpha-Trihydroxy-5beta-cholestane:NAD+ oxidoreductase (B-specific) (EC 1.1.1.213), encoded by NODE_1_3518541_3519341.
- NADP + 3alpha,7alpha,12alpha-Trihydroxycoprostane <-> H+ + NADPH + 7alpha,12alpha-Dihydroxy-5beta-cholestan-3-one in the cytosol. 3alpha,7alpha,12alpha-Trihydroxy-5beta-cholestane:NADP+ oxidoreductase (B-specific) (EC 1.1.1.213), encoded by NODE_1_3518541_3519341.
- H+ + NADPH + 5alpha-Pregnane-3,20-dione <-> NADP + 3-alpha-OH DHP in the cytosol. 3alpha-hydroxy-5alpha-pregnan-20-one:NADP+ 3-oxidoreductase(A-specific) (EC 1.1.1.213), encoded by NODE_1_3518541_3519341.
- H+ + NADPH + Allopregnane-21-ol-3,20-dione <-> NADP + 5-alpha-THDOC in the cytosol. 3alpha,21-dihydroxy-5alpha-pregnan-20-one:NADP+ 3-oxidoreductase(A-specific) (EC 1.1.1.213), encoded by NODE_1_3518541_3519341.
- H+ + NADPH + Allopregnan-20alpha-ol-3-one <-> NADP + Allopregnane-3alpha,20alpha-diol in the cytosol. 5alpha-pregnane-3alpha,20alpha-diol:NADP+ oxidoreductase(A-specific) (EC 1.1.1.213), encoded by NODE_1_3518541_3519341.

Subsystem: backdoor pathway of androgen biosynthesis